Organism: Mus musculus
Category: Metabolic
Propagated by homology from PW033385

Reactions among these elements:
1. Dihydroxyacetone phosphate + NADH => Glycerol 3-phosphate + NAD; catalyst: Glycerol-3-phosphate dehydrogenase [NAD(+)], cytoplasmic (Gpd1)
2. Tetradecanoyl-CoA  + Glycerol 3-phosphate => Coenzyme A + LysoPA(14:0/0:0); catalyst: Glycerol-3-phosphate acyltransferase (Gpam), glycerol-3-phosphate acyltransferase
3. LysoPA(14:0/0:0) + Dihomo-γ-Linolenoyl-CoA => Coenzyme A + PA(14:0/20:3(8Z,11Z,14Z)); catalyst: 1-Acyl-sn-glycerol-3-phosphate acyltransferase (Agpat2)
4. PA(14:0/20:3(8Z,11Z,14Z)) + Water => DG(14:0/20:3(8Z,11Z,14Z)/0:0) + Phosphate; catalyst: Phosphatidate phosphatase (Lpin1)
5. DG(14:0/20:3(8Z,11Z,14Z)/0:0) + Meadoyl-CoA => TG(14:0/20:3(8Z,11Z,14Z)/20:3(5Z,8Z,11Z)) + Coenzyme A; catalyst: Diacylglycerol O-acyltransferase

Proteins:
Glycerol-3-phosphate dehydrogenase [NAD(+)], cytoplasmic (Gpd1, P13707); Glycerol-3-phosphate dehydrogenase [NAD(+)], cytoplasmic (Gpd1, Q5DTS5); Glycerol-3-phosphate acyltransferase; 1-acyl-sn-glycerol-3-phosphate acyltransferase

Genes in the diagram:
Gpam, Agpat1, Lpin1, Dgat1

Metabolites:
Coenzyme A; DG(14:0/20:3(8Z,11Z,14Z)/0:0); Dihomo-γ-Linolenoyl-CoA; Dihydroxyacetone phosphate; Glycerol 3-phosphate; Hydrogen Ion; LysoPA(14:0/0:0); Meadoyl-CoA; NAD; NADH; PA(14:0/20:3(8Z,11Z,14Z)); Phosphate; Tetradecanoyl-CoA ; TG(14:0/20:3(8Z,11Z,14Z)/20:3(5Z,8Z,11Z)); Water

Summary:
A triglyceride (TG, triacylglycerol, TAG, or triacylglyceride) is an ester derived from glycerol and three fatty acids. Triglycerides are the main constituents of body fat in humans and other animals, as well as vegetable fat. They are also present in the blood to enable the bidirectional transference of adipose fat and blood glucose from the liver, and are a major component of human skin oils. (Wikipedia) De novo biosynthesis of triglycerides is also known as the phosphatidic acid pathway, and it is mainly associated with the liver and adipose tissue. All membrane-localized enzymes are coloured dark green in the image. First, dihydroxyacetone phosphate (or glycerone phosphate) from glycolysis is used by the cytosolic enzyme glycerol-3-phosphate dehydrogenase [NAD(+)] to synthesize sn-glycerol 3-phosphate. Second, the mitochondrial outer membrane enzyme glycerol-3-phosphate acyltransferase esterifies an acyl-group to the sn-1 position of sn-glycerol 3-phosphate to form 1-acyl-sn-glycerol 3-phosphate (lysophosphatidic acid or LPA). The next three steps are localized to the endoplasmic reticulum membrane. The enzyme 1-acyl-sn-glycerol-3-phosphate acyltransferase converts LPA into phosphatidic acid (1,2-diacyl-sn-glycerol 3-phosphate) by esterifying an acyl-group to the sn-2 position of the glycerol backbone. Next, magnesium-dependent phosphatidate phosphatase catalyzes the conversion of phosphatidic acid into diacylglycerol. Last, the enzyme diacylglycerol O-acyltransferase synthesizes triacylglycerol from diacylglycerol and a fatty acyl-CoA.

Pathway: De Novo Triacylglycerol Biosynthesis TG(14:0/20:3(8Z,11Z,14Z)/20:3(5Z,8Z,11Z)) (PW141620)